Streptomycin biosynthesis in Gardnerella vaginalis
Subsystem of 2702.452 (emmamglass/bacterialvaginosis_interactions), a genome-scale metabolic model of Gardnerella vaginalis. It holds 6 reactions and 6 genes.
The model file names no subsystems; reactions are grouped by the subsystem or pathway that their identifiers have in BiGG, VMH, KEGG or MetaCyc, so a group may be only a fragment of its pathway.
Gene identifiers with a prefix, such as gvg:HMPREF0421_20399, appear to be sequence matches in KEGG and can belong to other species.

reaction | equation | compartment | EC | gene rule | PMID
rxn33715_c: Dttp:Alpha-D-Glucose-1-Phosphate Thymidylyltransferase | TTP + Glucose-1-phosphate <=> PPi + dTDPglucose | cytosol | 2.7.7.24 | gvg:HMPREF0421_20399 | -
rxn33182_c: Dtdp-Glucose 4,6-Dehydratase | dTDPglucose => dTDP-4-oxo-6-deoxy-D-glucose + H2O | cytosol | 4.2.1.46 | gvh:HMPREF9231_1155 | -
rxn02000_c: dTDP-4-dehydro-6-deoxy-D-glucose 3,5-epimerase | dTDP-4-oxo-6-deoxy-D-glucose <=> dTDP-4-oxo-L-rhamnose | cytosol | 5.1.3.13 | mhos:CXR34_13810 | -
rxn38174_c: 1D-myo-inositol-3-phosphate lyase (isomerizing) | 6-O-phosphonato-alpha-D-glucopyranose => Inositol 3-phosphate | cytosol | 5.5.1.4 | gvg:HMPREF0421_20264 | -
rxn28001_c: Myo-Inositol-1(Or 4)-Monophosphatase | Inositol 3-phosphate + H2O => Phosphate + L-Inositol | cytosol | 3.1.3.25 | gvg:HMPREF0421_20796 | -
rxn34232_c: Hexokinase | D-Glucose + ATP <=> ADP + H+ + D-glucose-6-phosphate | cytosol | 2.7.1.1, 2.7.1.2 | gvg:HMPREF0421_20174 | -